1121102.3 (emmamglass/ProbioticsAndWomensHealth): Cysteine and methionine metabolism
Organism: Campylobacter ureolyticus DSM 20703
16 reactions and 13 genes.
The model file names no subsystems; reactions are grouped by the subsystem or pathway that their identifiers have in BiGG, VMH, KEGG or MetaCyc, so a group may be only a fragment of its pathway.
Identifiers like cure:CUREO_0616 are KEGG genes, often of other species, which seem to stand in for this genome's matching genes.

1. Serine Acetyltransferase (rxn27109_c), EC 2.3.1.30
   Acetyl-CoA + L-Serine <=> O-Acetyl-L-serine + CoA  (cytosol)
   Genes: cure:CUREO_0616

2. Cysteine Synthase (rxn32343_c), EC 2.5.1.47, 2.5.1.65
   H2S + O-Acetyl-L-serine => Acetate + L-Cysteine  (cytosol)
   Genes: cure:CUREO_1063

3. CGT (rxn34671_c), EC 2.6.1.1, 2.6.1.3
   Mercaptopyruvate + L-Glutamate <=> 2-Oxoglutarate + L-Cysteine  (cytosol)
   Genes: cure:CUREO_0615

4. L-Cysteate:2-oxoglutarate aminotransferase (rxn33740_c), EC 2.6.1.1
   L-Cysteate + 2-Oxoglutarate <=> L-Glutamate + 3-Sulfopyruvate  (cytosol)
   Genes: cure:CUREO_0615

5. 3-Sulfino-L-Alanine:2-Oxoglutarate Aminotransferase (rxn33295_c), EC 2.6.1.1
   3-Sulfinoalanine + 2-Oxoglutarate <=> 3-Sulfinopyruvate + L-Glutamate  (cytosol)
   Genes: cure:CUREO_0615

6. (R)-2-hydroxyacid:NAD+ oxidoreductase (rxn04934_c), EC 1.1.1.272, 1.1.1.337
   (2R)-3-Sulfolactate + NAD <=> 3-Sulfopyruvate + NADH + H+  (cytosol)
   Genes: cure:CUREO_0777

7. 5'-methylthioadenosine nucleosidase (rxn30734_c), EC 3.2.2.16, 3.2.2.9
   5-Methylthioadenosine + H2O <=> 5-Methylthio-D-ribose + Adenine  (cytosol)
   Genes: cure:CUREO_0552

8. S-Adenosyl-L-homocysteine homocysteinylribohydrolase (rxn00143_c), EC 3.2.2.9
   H2O + S-Adenosyl-homocysteine <=> S-Ribosylhomocysteine + Adenine  (cytosol)
   Genes: cure:CUREO_0552

9. S-(5-deoxy-D-ribos-5-yl)-L-homocysteine homocysteine-lyase[(4S)-4,5-dihydroxypentan-2,3-dione-forming] (rxn14169_c), EC 4.4.1.21
   S-Ribosylhomocysteine => N-(3-Oxododecanoyl)homoserine lactone + Homocysteine  (cytosol)
   Genes: cure:CUREO_1430

10. 5-Methyltetrahydropteroyltriglutamate---Homocysteine S-Methyltransferase (rxn35284_c), EC 2.1.1.14
   5-Methyltetrahydropteroyltri-L-glutamate + Homocysteine => Tetrahydropteroyltri-L-glutamate + L-Methionine  (cytosol)
   Genes: cure:CUREO_0937

11. Methionine Adenosyltransferase (rxn28979_c), EC 2.5.1.6
   H2O + ATP + L-Methionine => Phosphate + PPi + S-Adenosyl-L-methionine + H+  (cytosol)
   Genes: cure:CUREO_1003

12. DNA (cytosine-5-)-methyltransferase (rxn35283_c), EC 2.1.1.37
   DNA cytosine + S-Adenosyl-L-methionine <=> DNA 5-methylcytosine + S-Adenosyl-homocysteine + H+  (cytosol)
   Genes: esu:EUS_06770 or ank:AnaeK_3948

13. 5-Methyltetrahydrofolate:L-homocysteine S-methyltransferase (rxn35345_c), EC 2.1.1.13
   Homocysteine + 5-Methyltetrahydrofolate <=> L-Methionine + Tetrahydrofolate  (cytosol)
   Genes: daa:AKL17_2636

14. Homoserine O-Succinyltransferase (rxn33981_c), EC 2.3.1.46
   Succinyl-CoA + L-Homoserine => O-Succinyl-L-homoserine + CoA  (cytosol)
   Genes: cure:CUREO_0302

15. Acetyl-CoA:L-homoserine O-acetyltransferase (rxn01303_c), EC 2.3.1.31
   Acetyl-CoA + L-Homoserine => CoA + O-Acetyl-L-homoserine  (cytosol)
   Genes: cure:CUREO_0302

16. O-Acetyl-L-Homoserine:Hydrogen Sulfide S-(3-Amino-3-Carboxypropyl)Transferase (rxn35281_c), EC 2.5.1.49, 4.2.99.10
   O-Acetyl-L-homoserine + H2S => Acetate + Homocysteine  (cytosol)
   Genes: cure:CUREO_1065

Genes: cure:CUREO_1430, cure:CUREO_0616, cure:CUREO_0552, cure:CUREO_1003, cure:CUREO_0777, cure:CUREO_1063, esu:EUS_06770, ank:AnaeK_3948, cure:CUREO_1065, cure:CUREO_0937, cure:CUREO_0302, daa:AKL17_2636, cure:CUREO_0615